# Cardiolipin Biosynthesis CL(8:0/a-17:0/a-17:0/20:0) (SMP0365903)

Organism: Homo sapiens
Category: Metabolite Pathway / Metabolic

## Description
Cardiolipin (CL) is an important component of the inner mitochondrial membrane where it constitutes about 20% of the total lipid composition. It is essential for the optimal function of numerous enzymes that are involved in mitochondrial energy metabolism (Wikipedia). Cardiolipin biosynthesis occurs mainly in the mitochondria, but there also exists an alternative synthesis route for CDP-diacylglycerol that takes place in the endoplasmic reticulum. This second route may supplement this pathway. All membrane-localized enzymes are coloured dark green in the image. First, dihydroxyacetone phosphate (or glycerone phosphate) from glycolysis is used by the cytosolic enzyme glycerol-3-phosphate dehydrogenase [NAD(+)] to synthesize sn-glycerol 3-phosphate. Second, the mitochondrial outer membrane enzyme glycerol-3-phosphate acyltransferase esterifies an acyl-group to the sn-1 position of sn-glycerol 3-phosphate to form 1-acyl-sn-glycerol 3-phosphate (lysophosphatidic acid or LPA). Third, the enzyme 1-acyl-sn-glycerol-3-phosphate acyltransferase converts LPA into phosphatidic acid (PA or 1,2-diacyl-sn-glycerol 3-phosphate) by esterifying an acyl-group to the sn-2 position of the glycerol backbone. PA is then transferred to the inner mitochondrial membrane to continue cardiolipin synthesis. Fourth, magnesium-dependent phosphatidate cytidylyltransferase catalyzes the conversion of PA into CDP-diacylglycerol. Fifth, CDP-diacylglycerol--glycerol-3-phosphate 3-phosphatidyltransferase synthesizes phosphatidylglycerophosphate (PGP). Sixth, phosphatidylglycerophosphatase and protein-tyrosine phosphatase dephosphorylates PGP to form phosphatidylglycerol (PG). Last, cardiolipin synthase catalyzes the synthesis of cardiolipin by transferring a phosphatidyl group from a second CDP-diacylglycerol to PG. It requires a divalent metal cation cofactor.

## Proteins
Glycerol-3-phosphate dehydrogenase [NAD(+)], cytoplasmic (GPD1, P21695); 1-Acyl-sn-glycerol-3-phosphate acyltransferase epsilon (AGPAT5, Q9NUQ2); Phosphatidate cytidylyltransferase 2 (CDS2, O95674); CDP-diacylglycerol--glycerol-3-phosphate 3-phosphatidyltransferase, mitochondrial (PGS1, Q32NB8); Phosphatidylglycerophosphatase and protein-tyrosine phosphatase 1 (PTPMT1, Q8WUK0); Cardiolipin synthase (CRLS1, Q9UJA2); Glycerol-3-phosphate acyltransferase

## Genes in the diagram
GPAM

## Metabolites
Anteisoheptadecanoyl-CoA; Coenzyme A; Cytidine monophosphate; Cytidine triphosphate; Dihydroxyacetone phosphate; Glycerol 3-phosphate; Hydrogen Ion; LysoPA(8:0/0:0); NAD; NADH; Octanoyl-CoA; PA(8:0/a-17:0); PG(16:0/16:0); Phosphate; Pyrophosphate; Water

## Reactions among these elements
1. Dihydroxyacetone phosphate + NADH => Glycerol 3-phosphate + NAD; catalysed by Glycerol-3-phosphate dehydrogenase [NAD(+)], cytoplasmic (GPD1)
2. Octanoyl-CoA + Glycerol 3-phosphate => Coenzyme A + LysoPA(8:0/0:0); catalysed by Glycerol-3-phosphate acyltransferase (GPAM)
3. LysoPA(8:0/0:0) + Anteisoheptadecanoyl-CoA => Coenzyme A + PA(8:0/a-17:0); catalysed by 1-Acyl-sn-glycerol-3-phosphate acyltransferase epsilon

## References
PMID 16678169, PMID 21173190, PMID 22409430, PMID 16460752, PMID 24549054, PMID 7772607, PMID 14702039, PMID 17974005